# Tyrosine metabolism - Brachyspira pilosicoli 95/1000
KEGG pathway bpo00350
Organism: Brachyspira pilosicoli 95/1000 (Prokaryotes > Bacteria > Spirochaetota > Brachyspira)
Projected from a reference pathway through KEGG orthologs, so not all of it need apply to this organism.
Class: Metabolism > Amino acid metabolism

[Reactions]
L-Tyrosine <=> 3-(4-Hydroxyphenyl)pyruvate. L-Tyrosine + 2-Oxoglutarate <=> 3-(4-Hydroxyphenyl)pyruvate + L-Glutamate (R00734, EC 2.6.1.1, 2.6.1.9). Catalysed by aspartate aminotransferase: aspC (BP951000_0265); histidinol-phosphate aminotransferase: hisC (BP951000_0573).
3,4-Dihydroxyphenylethyleneglycol <=> 3,4-Dihydroxymandelaldehyde. 3,4-Dihydroxyphenylethyleneglycol + NAD+ <=> 3,4-Dihydroxymandelaldehyde + NADH + H+ (R04880, EC 1.1.1.1). Catalysed by alcohol dehydrogenase: BP951000_0786; acetaldehyde dehydrogenase / alcohol dehydrogenase: BP951000_1671.
